PHAs Metabolism in an organism or community that the file does not name
Subsystem of SRR9206125.asm1 (Gibbons-Lab/2021_microbiome_course_data), a genome-scale metabolic model of an organism or community that the file does not name. It holds 70 reactions and 3 genes.
The model file names no subsystems; reactions are grouped by the subsystem or pathway that their identifiers have in BiGG, VMH, KEGG or MetaCyc, so a group may be only a fragment of its pathway.

1. 3 Hydroxyacyl ACPCoA Transacylase
   (R)-3-Hydroxyoctanoyl-[acyl-carrier protein] + CoA <-> Acyl carrier protein + (R)-Hydroxyoctanoyl-CoA  (cytosol)
   MetaNetX MNXR94875

2. R hydroxy acyl CoA thioesterase  C80
   (R)-Hydroxyoctanoyl-CoA + H2O -> 3 hydroxyoctanoic acid + CoA + H+  (cytosol)

3. R 3 Hydroxyacid Acyl CoA Synthetase  C80
   3 hydroxyoctanoic acid + ATP + CoA -> (R)-Hydroxyoctanoyl-CoA + AMP + Diphosphate  (cytosol)
   Genes: k141_62_33 or k141_70_73

4. 3R  3 Hydroxyacyl CoANADP oxidoreductase, EC 1.1.1.36
   3-Oxooctanoyl-CoA + H+ + NADPH <-> (R)-Hydroxyoctanoyl-CoA + NADP+  (cytosol)
   Genes: k141_41_20
   MetaNetX MNXR104024

5. R 3 Hydroxyacid Acyl CoA Synthetase  C40
   ATP + (R)-3-Hydroxybutanoate + CoA -> (R)-3-Hydroxybutyryl-CoA + AMP + Diphosphate  (cytosol)
   Genes: k141_62_33 or k141_70_73

6. 3R  3 Hydroxyacyl CoANADP oxidoreductase, EC 1.1.1.36
   3-Oxodecanoyl-CoA + H+ + NADPH <-> (R)-Hydroxydecanoyl-CoA + NADP+  (cytosol)
   Genes: k141_41_20
   MetaNetX MNXR104020

7. R hydroxy acyl CoA thioesterase  C100
   (R)-Hydroxydecanoyl-CoA + H2O -> 3 hydroxydecanoic acid + CoA + H+  (cytosol)

8. R 3 Hydroxyacid Acyl CoA Synthetase  C100
   3 hydroxydecanoic acid + ATP + CoA -> (R)-Hydroxydecanoyl-CoA + AMP + Diphosphate  (cytosol)
   Genes: k141_62_33 or k141_70_73

9. R  Hydroxyacyl CoANADP oxidoreductase
   3-Oxododecanoyl-CoA + H+ + NADPH <-> (R)-3-Hydroxydodecanoyl-CoA + NADP+  (cytosol)
   Genes: k141_41_20
   Rhea 45848, 45849; MetaNetX MNXR104021

10. R hydroxy acyl CoA thioesterase  C120
   (R)-3-Hydroxydodecanoyl-CoA + H2O -> 3 Hydroxydodecanoic acid + CoA + H+  (cytosol)

11. R 3 Hydroxyacid Acyl CoA Synthetase  C120
   3 Hydroxydodecanoic acid + ATP + CoA -> (R)-3-Hydroxydodecanoyl-CoA + AMP + Diphosphate  (cytosol)
   Genes: k141_62_33 or k141_70_73

12. R  Hydroxyacyl CoANADP oxidoreductase
   3 oxo 5Z dodedecenyl CoA + H+ + NADPH <-> (R)-Hydroxydodecanoyl-5-en-CoA + NADP+  (cytosol)
   Genes: k141_41_20

13. R hydroxy acyl CoA thioesterase  C121
   (R)-Hydroxydodecanoyl-5-en-CoA + H2O -> 3 Hydroxydodecanoic 5 en acid + CoA + H+  (cytosol)

14. R 3 Hydroxyacid Acyl CoA Synthetase  C121
   3 Hydroxydodecanoic 5 en acid + ATP + CoA -> (R)-Hydroxydodecanoyl-5-en-CoA + AMP + Diphosphate  (cytosol)
   Genes: k141_62_33 or k141_70_73

15. R  Hydroxyacyl CoANADP oxidoreductase
   3 oxo 6Z dodedecenyl CoA + H+ + NADPH <-> 3 hydroxy 6Z dodedecenyl CoA + NADP+  (cytosol)
   Genes: k141_41_20

16. R hydroxy acyl CoA thioesterase  C121d6
   3 hydroxy 6Z dodedecenyl CoA + H2O -> 3 Hydroxydodecanoic 6 en acid + CoA + H+  (cytosol)

17. R 3 Hydroxyacid Acyl CoA Synthetase  C121d6
   3 Hydroxydodecanoic 6 en acid + ATP + CoA -> 3 hydroxy 6Z dodedecenyl CoA + AMP + Diphosphate  (cytosol)
   Genes: k141_62_33 or k141_70_73

18. 3R  3 Hydroxyacyl CoANADP oxidoreductase, EC 1.1.1.36
   3-Oxotetradecanoyl-CoA + H+ + NADPH <-> (R)-3-hydroxytetradecanoyl-coa + NADP+  (cytosol)
   Genes: k141_41_20
   MetaNetX MNXR104022

19. R hydroxy acyl CoA thioesterase  C140
   (R)-3-hydroxytetradecanoyl-coa + H2O -> 3 Hydroxytetradecanoic acid + CoA + H+  (cytosol)

20. R 3 Hydroxyacid Acyl CoA Synthetase  C140
   3 Hydroxytetradecanoic acid + ATP + CoA -> (R)-3-hydroxytetradecanoyl-coa + AMP + Diphosphate  (cytosol)
   Genes: k141_62_33 or k141_70_73

21. R  Hydroxyacyl CoANADP oxidoreductase
   3 oxo 5Z tetradecenyl CoA + H+ + NADPH <-> 3 hydroxy 5Z tetradecenyl CoA + NADP+  (cytosol)
   Genes: k141_41_20

22. R hydroxy acyl CoA thioesterase  C141
   3 hydroxy 5Z tetradecenyl CoA + H2O -> 3 hydroxy 5Z tetradecenic acid + CoA + H+  (cytosol)

23. R 3 Hydroxyacid Acyl CoA Synthetase  C141
   3 hydroxy 5Z tetradecenic acid + ATP + CoA -> 3 hydroxy 5Z tetradecenyl CoA + AMP + Diphosphate  (cytosol)
   Genes: k141_62_33 or k141_70_73

24. R  Hydroxyacyl CoANADP oxidoreductase
   3 oxo 7Z tetradecenyl CoA + H+ + NADPH <-> (R)-3-hydroxy-cis-myristol-7-eoyl-CoA + NADP+  (cytosol)
   Genes: k141_41_20

25. R hydroxy acyl CoA thioesterase  C141
   (R)-3-hydroxy-cis-myristol-7-eoyl-CoA + H2O -> 3 hydroxy cis myristol 7 en + CoA + H+  (cytosol)

26. R 3 Hydroxyacid Acyl CoA Synthetase  C141
   3 hydroxy cis myristol 7 en + ATP + CoA -> (R)-3-hydroxy-cis-myristol-7-eoyl-CoA + AMP + Diphosphate  (cytosol)
   Genes: k141_62_33 or k141_70_73

27. R  Hydroxyacyl CoANADP oxidoreductase
   3 oxo 5Z 8Z tetradec dienyl CoA + H+ + NADPH <-> 3 hydroxy 5Z 8Z tetradecedienyl CoA + NADP+  (cytosol)
   Genes: k141_41_20

28. R hydroxy acyl CoA thioesterase  C142
   3 hydroxy 5Z 8Z tetradecedienyl CoA + H2O -> 3 hydroxy 5Z 8Z tetradecedienic acid + CoA + H+  (cytosol)

29. R 3 Hydroxyacid Acyl CoA Synthetase  C142
   3 hydroxy 5Z 8Z tetradecedienic acid + ATP + CoA -> 3 hydroxy 5Z 8Z tetradecedienyl CoA + AMP + Diphosphate  (cytosol)
   Genes: k141_62_33 or k141_70_73

30. 3R  3 Hydroxyacyl CoANADP oxidoreductase, EC 1.1.1.36
   3-Oxohexanoyl-CoA + H+ + NADPH <-> (R)-Hydroxyhexanoyl-CoA + NADP+  (cytosol)
   Genes: k141_41_20
   MetaNetX MNXR104023

31. R hydroxy acyl CoA thioesterase  C60
   (R)-Hydroxyhexanoyl-CoA + H2O -> 3 hydroxyhexanoic acid + CoA + H+  (cytosol)

32. R 3 Hydroxyacid Acyl CoA Synthetase  C60
   3 hydroxyhexanoic acid + ATP + CoA -> (R)-Hydroxyhexanoyl-CoA + AMP + Diphosphate  (cytosol)
   Genes: k141_62_33 or k141_70_73

33. 3R  3 Hydroxyacyl CoANADP oxidoreductase
   3 oxoheptanoyl CoA + H+ + NADPH <-> 3 Hydroxyheptanoyl CoA + NADP+  (cytosol)
   Genes: k141_41_20

34. R hydroxy acyl CoA thioesterase  C70
   3 Hydroxyheptanoyl CoA + H2O -> 3 hydroxyheptanoic acid + CoA + H+  (cytosol)

35. R 3 Hydroxyacid Acyl CoA Synthetase  C70
   3 hydroxyheptanoic acid + ATP + CoA -> 3 Hydroxyheptanoyl CoA + AMP + Diphosphate  (cytosol)
   Genes: k141_62_33 or k141_70_73

36. 3R  3 Hydroxyacyl CoANADP oxidoreductase
   3 Oxononanoyl CoA + H+ + NADPH <-> 3 Hydroxynonanoyl CoA + NADP+  (cytosol)
   Genes: k141_41_20

37. R hydroxy acyl CoA thioesterase  C90
   3 Hydroxynonanoyl CoA + H2O -> 3 hydroxynonanoic acid + CoA + H+  (cytosol)

38. R 3 Hydroxyacid Acyl CoA Synthetase  C90
   3 hydroxynonanoic acid + ATP + CoA -> 3 Hydroxynonanoyl CoA + AMP + Diphosphate  (cytosol)
   Genes: k141_62_33 or k141_70_73

39. R  Hydroxyacyl CoANADP oxidoreductase
   3 Oxophenyldecanoyl CoA + H+ + NADPH <-> 3 Hydroxyphenyldecanoyl CoA + NADP+  (cytosol)
   Genes: k141_41_20

40. R hydroxy phenyl acyl CoA thioesterase  Phenyl C100
   3 Hydroxyphenyldecanoyl CoA + H2O -> 3 Hydroxy 10 phenyldecanoic acid + CoA + H+  (cytosol)

41. R 3 Hydroxyacid Acyl CoA Synthetase  Phenyl C100
   3 Hydroxy 10 phenyldecanoic acid + ATP + CoA -> 3 Hydroxyphenyldecanoyl CoA + AMP + Diphosphate  (cytosol)
   Genes: k141_70_73

42. R  Hydroxyacyl CoANADP oxidoreductase
   3 Oxophenylbutanoyl CoA + H+ + NADPH <-> 3 Hydroxyphenylbutanoyl CoA + NADP+  (cytosol)
   Genes: k141_41_20

43. R hydroxy phenyl acyl CoA thioesterase  Phenyl C40
   3 Hydroxyphenylbutanoyl CoA + H2O -> 3 Hydroxyphenylbutanoic acid + CoA + H+  (cytosol)

44. R 3 Hydroxyacid Acyl CoA Synthetase  Phenyl C40
   3 Hydroxyphenylbutanoic acid + ATP + CoA -> 3 Hydroxyphenylbutanoyl CoA + AMP + Diphosphate  (cytosol)
   Genes: k141_70_73

45. R  Hydroxyacyl CoANADP oxidoreductase
   3 Oxophenylpentanoyl CoA + H+ + NADPH <-> 3 Hydroxyphenylpentanoyl CoA + NADP+  (cytosol)
   Genes: k141_41_20

46. R hydroxy phenyl acyl CoA thioesterase  Phenyl C50
   3 Hydroxyphenylpentanoyl CoA + H2O -> 3 Hydroxy 5 phenylpentanoic acic + CoA + H+  (cytosol)

47. R 3 Hydroxyacid Acyl CoA Synthetase  Phenyl C50
   3 Hydroxy 5 phenylpentanoic acic + ATP + CoA -> 3 Hydroxyphenylpentanoyl CoA + AMP + Diphosphate  (cytosol)
   Genes: k141_70_73

48. R  Hydroxyacyl CoANADP oxidoreductase
   3 Oxophenylhexanoyl CoA + H+ + NADPH <-> 3 Hydroxyphenylhexanoyl CoA + NADP+  (cytosol)
   Genes: k141_41_20

49. R hydroxy phenyl acyl CoA thioesterase  Phenyl C60
   3 Hydroxyphenylhexanoyl CoA + H2O -> 3 Hydroxy 6 phenylhexanoic acid + CoA + H+  (cytosol)

50. R 3 Hydroxyacid Acyl CoA Synthetase  Phenyl C60
   3 Hydroxy 6 phenylhexanoic acid + ATP + CoA -> 3 Hydroxyphenylhexanoyl CoA + AMP + Diphosphate  (cytosol)
   Genes: k141_70_73

51. R  Hydroxyacyl CoANADP oxidoreductase
   3 Oxophenylheptanoyl CoA + H+ + NADPH <-> 3 Hydroxyphenylheptanoyl CoA + NADP+  (cytosol)
   Genes: k141_41_20

52. R hydroxy phenyl acyl CoA thioesterase  Phenyl C70
   3 Hydroxyphenylheptanoyl CoA + H2O -> 3 Hydroxy 7 phenylheptanoic acid + CoA + H+  (cytosol)

53. R 3 Hydroxyacid Acyl CoA Synthetase  Phenyl C70
   3 Hydroxy 7 phenylheptanoic acid + ATP + CoA -> 3 Hydroxyphenylheptanoyl CoA + AMP + Diphosphate  (cytosol)
   Genes: k141_70_73

54. R  Hydroxyacyl CoANADP oxidoreductase
   3 Oxophenyloctanoyl CoA + H+ + NADPH <-> 3 Hydroxyphenyloctanoyl CoA + NADP+  (cytosol)
   Genes: k141_41_20

55. R hydroxy phenyl acyl CoA thioesterase  Phenyl C80
   3 Hydroxyphenyloctanoyl CoA + H2O -> 3 Hydroxy 8 phenyloctanoic acid + CoA + H+  (cytosol)

56. R 3 Hydroxyacid Acyl CoA Synthetase  Phenyl C80
   3 Hydroxy 8 phenyloctanoic acid + ATP + CoA -> 3 Hydroxyphenyloctanoyl CoA + AMP + Diphosphate  (cytosol)
   Genes: k141_70_73

57. R  Hydroxyacyl CoANADP oxidoreductase
   3 Oxophenylnonanoyl CoA + H+ + NADPH <-> 3 Hydroxyphenylnonanoyl CoA + NADP+  (cytosol)
   Genes: k141_41_20

58. R hydroxy phenyl acyl CoA thioesterase  Phenyl C90
   3 Hydroxyphenylnonanoyl CoA + H2O -> 3 Hydroxy 9 phenylnonanoic acid + CoA + H+  (cytosol)

59. R 3 Hydroxyacid Acyl CoA Synthetase  Phenyl C90
   3 Hydroxy 9 phenylnonanoic acid + ATP + CoA -> 3 Hydroxyphenylnonanoyl CoA + AMP + Diphosphate  (cytosol)
   Genes: k141_70_73

60. R  Hydroxyacyl CoANADP oxidoreductase
   3 Oxo 6 acetylthiohexanoyl CoA + H+ + NADPH <-> 3 Hydroxy 6 acetylthiohexanoyl CoA + NADP+  (cytosol)
   Genes: k141_41_20

61. R hydroxy acetylthio acyl CoA thioesterase  Acetylthio C60
   3 Hydroxy 6 acetylthiohexanoyl CoA + H2O -> 3 Hydroxy 6acetylthiohexanoic acid + CoA + H+  (cytosol)

62. R 3 Hydroxyacid Acyl CoA Synthetase  Acetylthio C60
   3 Hydroxy 6acetylthiohexanoic acid + ATP + CoA -> 3 Hydroxy 6 acetylthiohexanoyl CoA + AMP + Diphosphate  (cytosol)
   Genes: k141_70_73

63. R 3 Hydroxyacid Acyl CoA Synthetase  C101
   3 Hydroxy 4Z decenic acid + ATP + CoA -> 3 Hydroxy 4Z decenoyl CoA + AMP + Diphosphate  (cytosol)
   Genes: k141_62_33 or k141_70_73

64. R hydroxy phenyl acyl CoA thioesterase  C101
   3 Hydroxy 4Z decenoyl CoA + H2O -> 3 Hydroxy 4Z decenic acid + CoA + H+  (cytosol)

65. R 3 Hydroxyacid Acyl CoA Synthetase  C160
   3 Hydroxyhexadecanoic acid + ATP + CoA -> 3 Hydroxyhexadecanoyl CoA + AMP + Diphosphate  (cytosol)
   Genes: k141_62_33 or k141_70_73

66. R hydroxy acyl CoA thioesterase  C160
   3 Hydroxyhexadecanoyl CoA + H2O -> 3 Hydroxyhexadecanoic acid + CoA + H+  (cytosol)

67. R 3 Hydroxyacid Acyl CoA Synthetase  C50
   3 Hydroxypentanoic acid + ATP + CoA -> 3 Hydroxpypentoyl CoA + AMP + Diphosphate  (cytosol)
   Genes: k141_62_33 or k141_70_73

68. R hydroxy acyl CoA thioesterase  C50
   3 Hydroxpypentoyl CoA + H2O -> 3 Hydroxypentanoic acid + CoA + H+  (cytosol)

69. R 3 Hydroxyacid Acyl CoA Synthetase  Acetylthio C40
   3 Hydroxy 4 acetylthiobutanoic acid + ATP + CoA -> 3 Hydroxy 4 acetylthiobutanyl CoA + AMP + Diphosphate  (cytosol)
   Genes: k141_70_73

70. R hydroxy acetylthio acyl CoA thioesterase  Acetylthio C40
   3 Hydroxy 4 acetylthiobutanyl CoA + H2O -> 3 Hydroxy 4 acetylthiobutanoic acid + CoA + H+  (cytosol)

Genes: k141_62_33, k141_70_73, k141_41_20